Cholesterol metabolism in Achromobacter xylosoxidans NBRC 15126
Subsystem of AGORA2 Achromobacter xylosoxidans NBRC 15126, a genome-scale metabolic model of Achromobacter xylosoxidans NBRC 15126, version 2.01. It holds 4 reactions and 6 genes.

- Dimethylallyl diphosphate + Isopentenyl diphosphate => Geranyl diphosphate + Diphosphate in the cytosol. Dimethylallyltranstransferase (EC 2.5.1.1), encoded by unknown genes and (g.208127.CDS.5738 or g.208127.CDS.1014).
- Geranyl diphosphate + Isopentenyl diphosphate => Farnesyl diphosphate + Diphosphate in the cytosol. Geranyltranstransferase (EC 2.5.1.10), encoded by unknown gene and (g.208127.CDS.5738 or g.208127.CDS.1014) and unknown genes.
- Farnesyl diphosphate + Isopentenyl diphosphate => 2-trans,6-trans,10-trans-geranylgeranyl diphosphate(3-) + Diphosphate in the cytosol. Farnesyltranstransferase (EC 2.5.1.29), encoded by g.208127.CDS.4571 or g.208127.CDS.4458.
- lanosterol => (S)-2,3-epoxysqualene in the cytosol. (S)-2,3-epoxysqualene synthase (EC 5.4.99.7), encoded by g.208127.CDS.3812 or g.208127.CDS.1169.